# Metabolic pathways - Sphingorhabdus sp. M41 (part 4 of 7)
KEGG pathway sphg01100
Organism: Sphingorhabdus sp. M41 (Prokaryotes > Bacteria > Alphaproteobacteria > Sphingorhabdus)
Projected from a reference pathway through KEGG orthologs, so not all of it need apply to this organism.

Leucine degradation, leucine => acetoacetate + acetyl-CoA (module M00036, partly present):
(2) 4-Methyl-2-oxopentanoate + Enzyme N6-(lipoyl)lysine => [Dihydrolipoyllysine-residue (2-methylpropanoyl)transferase] S-(3-methylbutanoyl)dihydrolipoyllysine. 4-Methyl-2-oxopentanoate + Thiamin diphosphate <=> 3-Methyl-1-hydroxybutyl-ThPP + CO2 (R07601, EC 1.2.4.4). Catalysed by 2-oxoisovalerate dehydrogenase E1 component subunit alpha: AZE99_05990; 2-oxoisovalerate dehydrogenase E1 component subunit beta: AZE99_05995. Then: 3-Methyl-1-hydroxybutyl-ThPP + Enzyme N6-(lipoyl)lysine <=> [Dihydrolipoyllysine-residue (2-methylpropanoyl)transferase] S-(3-methylbutanoyl)dihydrolipoyllysine + Thiamin diphosphate (R07602, EC 1.2.4.4). Catalysed by 2-oxoisovalerate dehydrogenase E1 component subunit alpha: AZE99_05990; 2-oxoisovalerate dehydrogenase E1 component subunit beta: AZE99_05995.
(3) [Dihydrolipoyllysine-residue (2-methylpropanoyl)transferase] S-(3-methylbutanoyl)dihydrolipoyllysine <=> 3-Methylbutanoyl-CoA + Enzyme N6-(dihydrolipoyl)lysine. 3-Methylbutanoyl-CoA + Enzyme N6-(dihydrolipoyl)lysine <=> CoA + [Dihydrolipoyllysine-residue (2-methylpropanoyl)transferase] S-(3-methylbutanoyl)dihydrolipoyllysine (R04097, EC 2.3.1.168). Catalysed by 2-oxoisovalerate dehydrogenase E2 component (dihydrolipoyl transacylase): AZE99_06000.
(4) Enzyme N6-(dihydrolipoyl)lysine <=> Enzyme N6-(lipoyl)lysine. Reaction R07618 (AZE99_01220, AZE99_07015, AZE99_07795), as in step 6 of module M00009.
(5) From the product of step 3: 3-Methylbutanoyl-CoA <=> 3-Methylcrotonyl-CoA. 3-Methylbutanoyl-CoA + FAD <=> 3-Methylcrotonyl-CoA + FADH2 (R04095, EC 1.3.8.4, 1.3.8.7). Catalysed by acyl-CoA dehydrogenase: AZE99_00585, AZE99_02205, AZE99_03705, AZE99_04400, AZE99_04415, AZE99_04465, AZE99_07175, AZE99_14600; isovaleryl-CoA dehydrogenase: AZE99_12010.
(6) 3-Methylcrotonyl-CoA <=> 3-Methylglutaconyl-CoA. Reaction R04138. No gene is listed for this step.
(7) 3-Methylglutaconyl-CoA <=> (S)-3-Hydroxy-3-methylglutaryl-CoA. Reaction R02085. No gene is listed for this step.
(8) (S)-3-Hydroxy-3-methylglutaryl-CoA <=> Acetoacetate. (S)-3-Hydroxy-3-methylglutaryl-CoA <=> Acetyl-CoA + Acetoacetate (R01360, EC 4.1.3.4). Catalysed by hydroxymethylglutaryl-CoA lyase: AZE99_12555, AZE99_15670.

PreQ1 biosynthesis, GTP => 7-Aminomethyl-7-deazaguanine (module M00988, partly present):
(1) GTP <=> Formamidopyrimidine nucleoside triphosphate. Reaction R00428 (AZE99_07135), as in step 1 of module M00126.
(2) Formamidopyrimidine nucleoside triphosphate <=> 2,5-Diaminopyrimidine nucleoside triphosphate. Reaction R05046 (AZE99_07135), as in step 2 of module M00126.
(3) 2,5-Diaminopyrimidine nucleoside triphosphate <=> 2,5-Diamino-6-(5'-triphosphoryl-3',4'-trihydroxy-2'-oxopentyl)-amino-4-oxopyrimidine. Reaction R05048 (AZE99_07135), as in step 3 of module M00126.
(4) 2,5-Diamino-6-(5'-triphosphoryl-3',4'-trihydroxy-2'-oxopentyl)-amino-4-oxopyrimidine <=> 7,8-Dihydroneopterin 3'-triphosphate. Reaction R04639 (AZE99_07135), as in step 4 of module M00126.
(5) 7,8-Dihydroneopterin 3'-triphosphate <=> 6-Carboxy-5,6,7,8-tetrahydropterin. Reaction R09959. No gene is listed for this step.
(6) 6-Carboxy-5,6,7,8-tetrahydropterin <=> 7-Carboxy-7-carbaguanine. 6-Carboxy-5,6,7,8-tetrahydropterin <=> 7-Carboxy-7-carbaguanine + Ammonia (R10002, EC 4.3.99.3). Catalysed by 7-carboxy-7-deazaguanine synthase: AZE99_08275.
(7) 7-Carboxy-7-carbaguanine <=> 7-Cyano-7-carbaguanine. 2 ATP + Ammonia + 7-Carboxy-7-carbaguanine <=> 2 AMP + 2 Diphosphate + 7-Cyano-7-carbaguanine (R09978, EC 6.3.4.20). Catalysed by 7-cyano-7-deazaguanine synthase: AZE99_08280.
(8) 7-Cyano-7-carbaguanine <=> 7-Aminomethyl-7-carbaguanine. 7-Aminomethyl-7-carbaguanine + 2 NADP+ <=> 7-Cyano-7-carbaguanine + 2 NADPH + 2 H+ (R07605, EC 1.7.1.13). Catalysed by 7-cyano-7-deazaguanine reductase: AZE99_02690.

Formaldehyde assimilation, serine pathway (module M00346, partly present):
(1) Glycine <=> L-Serine. 5,10-Methylenetetrahydrofolate + Glycine + H2O <=> Tetrahydrofolate + L-Serine (R00945, EC 2.1.2.1). Catalysed by glycine hydroxymethyltransferase: glyA (AZE99_05435).
(2) L-Serine <=> Hydroxypyruvate. Reaction R00588. No gene is listed for this step.
(3) Hydroxypyruvate <=> D-Glycerate. D-Glycerate + NAD+ <=> Hydroxypyruvate + NADH + H+ (R01388, EC 1.1.1.26). Catalysed by glyoxylate reductase: AZE99_08600.
(4) D-Glycerate <=> 2-Phospho-D-glycerate. D-Glycerate + ATP <=> 2-Phospho-D-glycerate + ADP (R08572, EC 2.7.1.165). Catalysed by glycerate 2-kinase: AZE99_07840.
(5) 2-Phospho-D-glycerate <=> Phosphoenolpyruvate. Reaction R00658 (eno), as in step 2 of module M00003.
(6) Phosphoenolpyruvate <=> Oxaloacetate. Reaction R00345 (AZE99_02585), as in step 3 of module M00173.
(7) Oxaloacetate <=> (S)-Malate. Reaction R00342 (AZE99_01200), as in step 10 of module M00009.
(8) (S)-Malate <=> L-Malyl-CoA. Reaction R01256. No gene is listed for this step.
(9) L-Malyl-CoA <=> Glyoxylate. Reaction R00473. No gene is listed for this step.
(10) Glyoxylate <=> Glycine. Reaction R00588. No gene is listed for this step.

De novo pyrimidine biosynthesis, glutamine (+ PRPP) => UMP (module M00051, partly present):
(1) L-Glutamine <=> Carbamoyl phosphate. 2 ATP + L-Glutamine + HCO3- + H2O <=> 2 ADP + Orthophosphate + L-Glutamate + Carbamoyl phosphate (R00575, EC 6.3.5.5). Catalysed by carbamoyl-phosphate synthase large subunit: AZE99_06535; carbamoyl-phosphate synthase small subunit: AZE99_06510.
(2) Carbamoyl phosphate <=> N-Carbamoyl-L-aspartate. Carbamoyl phosphate + L-Aspartate <=> Orthophosphate + N-Carbamoyl-L-aspartate (R01397, EC 2.1.3.2). Catalysed by aspartate carbamoyltransferase catalytic subunit: pyrB (AZE99_07280).
(3) N-Carbamoyl-L-aspartate <=> (S)-Dihydroorotate. (S)-Dihydroorotate + H2O <=> N-Carbamoyl-L-aspartate (R01993, EC 3.5.2.3). Catalysed by dihydroorotase: AZE99_07275, AZE99_15120.
(4) (S)-Dihydroorotate <=> Orotate. (S)-Dihydroorotate + Quinone <=> Orotate + Hydroquinone (R01868, EC 1.3.5.2). Catalysed by dihydroorotate dehydrogenase: AZE99_12015.
(5) Orotate + 5-Phospho-alpha-D-ribose 1-diphosphate <=> Orotidine 5'-phosphate. Orotidine 5'-phosphate + Diphosphate <=> Orotate + 5-Phospho-alpha-D-ribose 1-diphosphate (R01870, EC 2.4.2.10). Catalysed by orotate phosphoribosyltransferase: AZE99_13225.
(6) Orotidine 5'-phosphate <=> UMP. Orotidine 5'-phosphate <=> UMP + CO2 (R00965, EC 4.1.1.23). Catalysed by orotidine-5'-phosphate decarboxylase: AZE99_05740.

Ubiquinone biosynthesis, prokaryotes, chorismate (+ polyprenyl-PP) => ubiquinol (module M00117, partly present):
(1) Chorismate <=> 4-Hydroxybenzoate. Reaction R01302. No gene is listed for this step.
(2) 4-Hydroxybenzoate + all-trans-Polyprenyl diphosphate <=> 4-Hydroxy-3-polyprenylbenzoate. all-trans-Polyprenyl diphosphate + 4-Hydroxybenzoate <=> 4-Hydroxy-3-polyprenylbenzoate + Diphosphate (R05000, EC 2.5.1.39). Catalysed by 4-hydroxybenzoate polyprenyltransferase: AZE99_11780.
(3) 4-Hydroxy-3-polyprenylbenzoate <=> 2-Polyprenylphenol. Reaction R04985. No gene is listed for this step.
(4) 2-Polyprenylphenol <=> 2-Polyprenyl-6-hydroxyphenol. Reaction R08768. No gene is listed for this step.
(5) 2-Polyprenyl-6-hydroxyphenol <=> 2-Polyprenyl-6-methoxyphenol. 2-Polyprenyl-6-hydroxyphenol + S-Adenosyl-L-methionine <=> 2-Polyprenyl-6-methoxyphenol + S-Adenosyl-L-homocysteine (R08769, EC 2.1.1.222). Catalysed by 2-polyprenyl-6-hydroxyphenyl methylase / 3-demethylubiquinone-9 3-methyltransferase: AZE99_14910.
(6) 2-Polyprenyl-6-methoxyphenol <=> 2-Methoxy-6-all-trans-polyprenyl-1,4-benzoquinol. 2-Polyprenyl-6-methoxyphenol + Oxygen <=> 2-Methoxy-6-all-trans-polyprenyl-1,4-benzoquinol + H2O (R12658, EC 1.14.13.-). Catalysed by 2-octaprenyl-6-methoxyphenol hydroxylase: AZE99_11385.
(7) 2-Methoxy-6-all-trans-polyprenyl-1,4-benzoquinol <=> 5-Methoxy-2-methyl-3-(all-trans-polyprenyl)benzene-1,4-diol. S-Adenosyl-L-methionine + 2-Methoxy-6-all-trans-polyprenyl-1,4-benzoquinol <=> S-Adenosyl-L-homocysteine + 5-Methoxy-2-methyl-3-(all-trans-polyprenyl)benzene-1,4-diol (R09737, EC 2.1.1.201). Catalysed by demethylmenaquinone methyltransferase / 2-methoxy-6-polyprenyl-1,4-benzoquinol methylase: ubiE (AZE99_14145).
(8) 5-Methoxy-2-methyl-3-(all-trans-polyprenyl)benzene-1,4-diol <=> 3-Demethylubiquinol. 5-Methoxy-2-methyl-3-(all-trans-polyprenyl)benzene-1,4-diol + Reduced acceptor + Oxygen <=> 3-Demethylubiquinol + Acceptor + H2O (R12067, EC 1.14.99.60). Catalysed by 3-demethoxyubiquinol 3-hydroxylase: AZE99_14950.
(9) 3-Demethylubiquinol <=> Ubiquinol. S-Adenosyl-L-methionine + 3-Demethylubiquinol <=> S-Adenosyl-L-homocysteine + Ubiquinol (R12657, EC 2.1.1.64). Catalysed by 2-polyprenyl-6-hydroxyphenyl methylase / 3-demethylubiquinone-9 3-methyltransferase: AZE99_14910.

Siroheme biosynthesis, glutamyl-tRNA => siroheme (module M00846, partly present):
(1) L-Glutamyl-tRNA(Glu) <=> (S)-4-Amino-5-oxopentanoate. Reaction R04109. No gene is listed for this step.
(2) (S)-4-Amino-5-oxopentanoate <=> 5-Aminolevulinate. Reaction R02272. No gene is listed for this step.
(3) 5-Aminolevulinate <=> Porphobilinogen. Reaction R00036 (AZE99_01670), as in step 4 of module M00121.
(4) Porphobilinogen <=> Hydroxymethylbilane. Reaction R00084 (AZE99_03020), as in step 5 of module M00121.
(5) Hydroxymethylbilane <=> Uroporphyrinogen III. Reaction R03165 (AZE99_03025), as in step 6 of module M00121.
(6) Uroporphyrinogen III <=> Precorrin 2. 2 S-Adenosyl-L-methionine + Uroporphyrinogen III <=> 2 S-Adenosyl-L-homocysteine + Precorrin 2 (R03194, EC 2.1.1.107). Catalysed by uroporphyrin-III C-methyltransferase / precorrin-2 dehydrogenase / sirohydrochlorin ferrochelatase: AZE99_14080; uroporphyrin-III C-methyltransferase: AZE99_07860, AZE99_08640.
(7) Precorrin 2 <=> Sirohydrochlorin. Precorrin 2 + NAD+ <=> Sirohydrochlorin + NADH + H+ (R03947, EC 1.3.1.76). Catalysed by uroporphyrin-III C-methyltransferase / precorrin-2 dehydrogenase / sirohydrochlorin ferrochelatase: AZE99_14080.
(8) Sirohydrochlorin <=> Siroheme. Siroheme + 2 H+ <=> Fe2+ + Sirohydrochlorin (R02864, EC 4.99.1.4). Catalysed by uroporphyrin-III C-methyltransferase / precorrin-2 dehydrogenase / sirohydrochlorin ferrochelatase: AZE99_14080.

Adenine ribonucleotide degradation, AMP => Urate (module M00958, partly present):
(1) AMP <=> IMP. Reaction R00181. No gene is listed for this step.
(2) IMP <=> Inosine. IMP + H2O <=> Inosine + Orthophosphate (R01126, EC 3.1.3.5). Catalysed by 5'/3'-nucleotidase: AZE99_13345.
(3) From the substrate of step 1: AMP <=> Adenosine. AMP + H2O <=> Adenosine + Orthophosphate (R00183, EC 3.1.3.5). Catalysed by 5'/3'-nucleotidase: AZE99_13345.
(4) Adenosine <=> Inosine. Adenosine + H2O <=> Inosine + Ammonia (R01560, EC 3.5.4.4). Catalysed by purine-nucleoside/S-methyl-5'-thioadenosine phosphorylase / adenosine deaminase: AZE99_03310.
(5) Inosine <=> Hypoxanthine. Inosine + Orthophosphate <=> Hypoxanthine + alpha-D-Ribose 1-phosphate (R01863, EC 2.4.2.1). Catalysed by purine-nucleoside/S-methyl-5'-thioadenosine phosphorylase / adenosine deaminase: AZE99_03310.
(6) Hypoxanthine <=> Xanthine. Hypoxanthine + NAD+ + H2O <=> Xanthine + NADH + H+ (R01768, EC 1.17.1.4). Catalysed by xanthine dehydrogenase YagR molybdenum-binding subunit: AZE99_01565; xanthine dehydrogenase YagS FAD-binding subunit: AZE99_01560.
(7) Xanthine <=> Urate. Xanthine + NAD+ + H2O <=> Urate + NADH + H+ (R02103, EC 1.17.1.4). Catalysed by xanthine dehydrogenase YagR molybdenum-binding subunit: AZE99_01565; xanthine dehydrogenase YagS FAD-binding subunit: AZE99_01560.

Thiamine biosynthesis, prokaryotes, AIR (+ DXP/tyrosine) => TMP/TPP (module M00127, partly present):
(1) Sulfur-carrier protein <=> Adenylyl-[sulfur-carrier protein]. Reaction R07459. No gene is listed for this step.
(2) Adenylyl-[sulfur-carrier protein] <=> Thiocarboxy-[sulfur-carrier protein]. Reaction R07461. No gene is listed for this step.
(3) New starting compound: L-Tyrosine <=> Iminoglycine. Reaction R10246. No gene is listed for this step.
(4) 1-Deoxy-D-xylulose 5-phosphate + Iminoglycine + Thiocarboxy-[sulfur-carrier protein] <=> 2-[(2R,5Z)-2-Carboxy-4-methylthiazol-5(2H)-ylidene]ethyl phosphate. 1-Deoxy-D-xylulose 5-phosphate + Iminoglycine + Thiocarboxy-[sulfur-carrier protein] <=> 2-[(2R,5Z)-2-Carboxy-4-methylthiazol-5(2H)-ylidene]ethyl phosphate + Sulfur-carrier protein + 2 H2O (R10247, EC 2.8.1.10). Catalysed by thiazole synthase: AZE99_14700.
(5) 2-[(2R,5Z)-2-Carboxy-4-methylthiazol-5(2H)-ylidene]ethyl phosphate <=> 2-(2-Carboxy-4-methylthiazol-5-yl)ethyl phosphate. Reaction R09977. No gene is listed for this step.
(6) New starting compound: Aminoimidazole ribotide <=> 4-Amino-2-methyl-5-(phosphooxymethyl)pyrimidine. Aminoimidazole ribotide + S-Adenosyl-L-methionine <=> 4-Amino-2-methyl-5-(phosphooxymethyl)pyrimidine + 5'-Deoxyadenosine + L-Methionine + Formate + CO (R03472, EC 4.1.99.17). Catalysed by phosphomethylpyrimidine synthase: AZE99_09560.
(7) 4-Amino-2-methyl-5-(phosphooxymethyl)pyrimidine <=> 4-Amino-5-hydroxymethyl-2-methylpyrimidine diphosphate. ATP + 4-Amino-2-methyl-5-(phosphooxymethyl)pyrimidine <=> ADP + 4-Amino-5-hydroxymethyl-2-methylpyrimidine diphosphate (R04509, EC 2.7.4.7). Catalysed by hydroxymethylpyrimidine/phosphomethylpyrimidine kinase: AZE99_08785.
(8) 4-Amino-5-hydroxymethyl-2-methylpyrimidine diphosphate + 2-(2-Carboxy-4-methylthiazol-5-yl)ethyl phosphate <=> Thiamin monophosphate. 4-Amino-5-hydroxymethyl-2-methylpyrimidine diphosphate + 2-(2-Carboxy-4-methylthiazol-5-yl)ethyl phosphate <=> Thiamin monophosphate + Diphosphate + CO2 (R10712, EC 2.5.1.3). Catalysed by thiamine-phosphate pyrophosphorylase: AZE99_00190, AZE99_06080.
(9) Thiamin monophosphate <=> Thiamin diphosphate. ATP + Thiamin monophosphate <=> ADP + Thiamin diphosphate (R00617, EC 2.7.4.16). Catalysed by thiamine-monophosphate kinase: AZE99_10940.

Pyridoxal phosphate biosynthesis, erythrose-4P => pyridoxal-P (module M00124, partly present):
(1) D-Erythrose 4-phosphate <=> 4-Phospho-D-erythronate. Reaction R01825. No gene is listed for this step.
(2) 4-Phospho-D-erythronate <=> 2-Oxo-3-hydroxy-4-phosphobutanoate. Reaction R04210. No gene is listed for this step.
(3) 2-Oxo-3-hydroxy-4-phosphobutanoate <=> O-Phospho-4-hydroxy-L-threonine. O-Phospho-4-hydroxy-L-threonine + 2-Oxoglutarate <=> 2-Oxo-3-hydroxy-4-phosphobutanoate + L-Glutamate (R05085, EC 2.6.1.52). Catalysed by phosphoserine aminotransferase: AZE99_01505.
(4) O-Phospho-4-hydroxy-L-threonine <=> 2-Amino-3-oxo-4-phosphonooxybutyrate. O-Phospho-4-hydroxy-L-threonine + NAD+ <=> 2-Amino-3-oxo-4-phosphonooxybutyrate + NADH + H+ (R05681, EC 1.1.1.262). Catalysed by 4-hydroxythreonine-4-phosphate dehydrogenase: pdxA (AZE99_04990).
(5) 2-Amino-3-oxo-4-phosphonooxybutyrate <=> 3-Amino-2-oxopropyl phosphate. 2-Amino-3-oxo-4-phosphonooxybutyrate <=> 3-Amino-2-oxopropyl phosphate + CO2 (R07406, EC 1.1.1.262). Catalysed by 4-hydroxythreonine-4-phosphate dehydrogenase: pdxA.
(6) 3-Amino-2-oxopropyl phosphate <=> Pyridoxine phosphate. 3-Amino-2-oxopropyl phosphate + 1-Deoxy-D-xylulose 5-phosphate <=> Pyridoxine phosphate + Orthophosphate + 2 H2O (R05838, EC 2.6.99.2). Catalysed by pyridoxine 5-phosphate synthase: AZE99_13230.
(7) Pyridoxine phosphate <=> Pyridoxal phosphate. Pyridoxine phosphate + Oxygen <=> Hydrogen peroxide + Pyridoxal phosphate (R00278, EC 1.4.3.5). Catalysed by pyridoxamine 5'-phosphate oxidase: AZE99_01450.

NAD biosynthesis, tryptophan => quinolinate => NAD (module M00912, partly present):
(1) L-Tryptophan <=> L-Formylkynurenine. L-Tryptophan + Oxygen <=> L-Formylkynurenine (R00678, EC 1.13.11.11, 1.13.11.52). Catalysed by tryptophan 2,3-dioxygenase: AZE99_12205; indoleamine 2,3-dioxygenase: AZE99_10335.
(2) L-Formylkynurenine <=> L-Kynurenine. L-Formylkynurenine + H2O <=> Formate + L-Kynurenine (R01959, EC 3.5.1.9). Catalysed by arylformamidase: AZE99_14290.
(3) L-Kynurenine <=> 3-Hydroxy-L-kynurenine. Reaction R01960. No gene is listed for this step.
(4) 3-Hydroxy-L-kynurenine <=> 3-Hydroxyanthranilate. Reaction R02668. No gene is listed for this step.
(5) 3-Hydroxyanthranilate <=> 2-Amino-3-carboxymuconate semialdehyde. Reaction R02665. No gene is listed for this step.
(6) 2-Amino-3-carboxymuconate semialdehyde <=> Quinolinate. Quinolinate + H2O <=> 2-Amino-3-carboxymuconate semialdehyde (R04293). Non-enzymatic.
(7) Quinolinate <=> Nicotinate D-ribonucleotide. Reaction R03348 (AZE99_11890), as in step 3 of module M00115.
(8) Nicotinate D-ribonucleotide <=> Deamino-NAD+. Reaction R03005 (AZE99_14980), as in step 4 of module M00115.
(9) Deamino-NAD+ <=> NAD+. Reaction R00189 (AZE99_15390), as in step 5 of module M00115.

Assimilatory sulfate reduction, sulfate => H2S (module M00176, partly present):
(1) Sulfate <=> Adenylyl sulfate. ATP + Sulfate <=> Diphosphate + Adenylyl sulfate (R00529, EC 2.7.7.4). Catalysed by bifunctional enzyme CysN/CysC: AZE99_00980; sulfate adenylyltransferase subunit 2: AZE99_00985.
(2) Adenylyl sulfate <=> 3'-Phosphoadenylyl sulfate. ATP + Adenylyl sulfate <=> ADP + 3'-Phosphoadenylyl sulfate (R00509, EC 2.7.1.25). Catalysed by bifunctional enzyme CysN/CysC: AZE99_00980.
(3) 3'-Phosphoadenylyl sulfate <=> Sulfite. Thioredoxin + 3'-Phosphoadenylyl sulfate <=> Thioredoxin disulfide + Sulfite + Adenosine 3',5'-bisphosphate (R02021, EC 1.8.4.8). Catalysed by phosphoadenosine phosphosulfate reductase: AZE99_08660.
(4) Sulfite <=> Hydrogen sulfide. Hydrogen sulfide + 3 NADP+ + 3 H2O <=> Sulfite + 3 NADPH + 3 H+ (R00858, EC 1.8.1.2). Catalysed by sulfite reductase (NADPH) hemoprotein beta-component: AZE99_08650.

Phenylalanine biosynthesis, chorismate => phenylpyruvate => phenylalanine (module M00024, partly present):
(1) Chorismate <=> Prephenate (R01715, EC 5.4.99.5). Catalysed by chorismate mutase: AZE99_04910.
(2) Prephenate <=> Phenylpyruvate. Prephenate <=> Phenylpyruvate + H2O + CO2 (R01373, EC 4.2.1.51). Catalysed by prephenate dehydratase: AZE99_01530.
(3) Phenylpyruvate <=> L-Phenylalanine. L-Phenylalanine + 2-Oxoglutarate <=> Phenylpyruvate + L-Glutamate (R00694, EC 2.6.1.1, 2.6.1.9). Catalysed by aspartate aminotransferase: AZE99_12130; histidinol-phosphate aminotransferase: AZE99_15460.

C1-unit interconversion, prokaryotes (module M00140, partly present):
(1) Tetrahydrofolate <=> 5,10-Methylenetetrahydrofolate. Reaction R00945 (glyA), as in step 1 of module M00346.
(2) 5,10-Methylenetetrahydrofolate <=> 5,10-Methenyltetrahydrofolate. 5,10-Methylenetetrahydrofolate + NADP+ <=> 5,10-Methenyltetrahydrofolate + NADPH (R01220, EC 1.5.1.5). Catalysed by methylenetetrahydrofolate dehydrogenase (NADP+) / methenyltetrahydrofolate cyclohydrolase: AZE99_03435, AZE99_04595.
(3) 5,10-Methenyltetrahydrofolate <=> 10-Formyltetrahydrofolate. 5,10-Methenyltetrahydrofolate + H2O <=> 10-Formyltetrahydrofolate + H+ (R01655, EC 3.5.4.9). Catalysed by methylenetetrahydrofolate dehydrogenase (NADP+) / methenyltetrahydrofolate cyclohydrolase: AZE99_03435, AZE99_04595.
(4) 10-Formyltetrahydrofolate <=> Tetrahydrofolate. Reaction R00943. No gene is listed for this step.

Pantothenate biosynthesis, valine/L-aspartate => pantothenate (module M00119, partly present):
(1) L-Valine <=> 3-Methyl-2-oxobutanoic acid. Reaction R01214 (AZE99_07800, AZE99_13450), as in step 5 of module M00019.
(2) 3-Methyl-2-oxobutanoic acid <=> 2-Dehydropantoate. 5,10-Methylenetetrahydrofolate + 3-Methyl-2-oxobutanoic acid + H2O <=> Tetrahydrofolate + 2-Dehydropantoate (R01226, EC 2.1.2.11). Catalysed by 3-methyl-2-oxobutanoate hydroxymethyltransferase: AZE99_02340.
(3) 2-Dehydropantoate <=> (R)-Pantoate. Reaction R02472. No gene is listed for this step.
(4) New starting compound: L-Aspartate <=> beta-Alanine. Reaction R00489. No gene is listed for this step.
(5) (R)-Pantoate + beta-Alanine <=> Pantothenate. ATP + (R)-Pantoate + beta-Alanine <=> AMP + Diphosphate + Pantothenate (R02473, EC 6.3.2.1). Catalysed by pantoate--beta-alanine ligase: AZE99_00305.

Isoleucine biosynthesis, pyruvate => 2-oxobutanoate (module M00535, partly present):
(1) Pyruvate <=> (R)-2-Methylmalate. Reaction R07399. No gene is listed for this step.
(2) (R)-2-Methylmalate <=> 2-Methylmaleate. (R)-2-Methylmalate <=> 2-Methylmaleate + H2O (R03896, EC 4.2.1.35). Catalysed by 3-isopropylmalate/(R)-2-methylmalate dehydratase large subunit: AZE99_11970, AZE99_12500, AZE99_12545; 3-isopropylmalate/(R)-2-methylmalate dehydratase small subunit: AZE99_11960, AZE99_12505, AZE99_12540.
(3) 2-Methylmaleate <=> D-erythro-3-Methylmalate. 2-Methylmaleate + H2O <=> D-erythro-3-Methylmalate (R03898, EC 4.2.1.35). Catalysed by 3-isopropylmalate/(R)-2-methylmalate dehydratase large subunit: AZE99_11970, AZE99_12500, AZE99_12545; 3-isopropylmalate/(R)-2-methylmalate dehydratase small subunit: AZE99_11960, AZE99_12505, AZE99_12540.
(4) D-erythro-3-Methylmalate <=> 2-Oxobutanoate. 2-Oxobutanoate + CO2 + NADH + H+ <=> D-erythro-3-Methylmalate + NAD+ (R00994, EC 1.1.1.85). Catalysed by 3-isopropylmalate dehydrogenase: AZE99_05835.

Arginine succinyltransferase pathway, arginine => glutamate (module M00879, partly present):
(1) L-Arginine <=> N2-Succinyl-L-arginine. Succinyl-CoA + L-Arginine <=> CoA + N2-Succinyl-L-arginine (R00832, EC 2.3.1.109). Catalysed by arginine N-succinyltransferase: AZE99_04970.
(2) N2-Succinyl-L-arginine <=> N2-Succinyl-L-ornithine. N2-Succinyl-L-arginine + 2 H2O <=> N2-Succinyl-L-ornithine + CO2 + 2 Ammonia (R04189, EC 3.5.3.23). Catalysed by succinylarginine dihydrolase: AZE99_04965.
(3) N2-Succinyl-L-ornithine <=> N-Succinyl-L-glutamate 5-semialdehyde. Reaction R04217. No gene is listed for this step.
(4) N-Succinyl-L-glutamate 5-semialdehyde <=> N-Succinyl-L-glutamate. N-Succinyl-L-glutamate 5-semialdehyde + NAD+ + H2O <=> N-Succinyl-L-glutamate + NADH + H+ (R05049, EC 1.2.1.71). Catalysed by succinylglutamic semialdehyde dehydrogenase: astD (AZE99_08635).
(5) N-Succinyl-L-glutamate <=> L-Glutamate. Reaction R00411. No gene is listed for this step.

Guanine ribonucleotide degradation, GMP => Urate (module M00959, partly present):
(1) GMP <=> Guanosine. GMP + H2O <=> Guanosine + Orthophosphate (R01227, EC 3.1.3.5). Catalysed by 5'/3'-nucleotidase: AZE99_13345.
(2) Guanosine <=> Guanine. Guanosine + Orthophosphate <=> Guanine + alpha-D-Ribose 1-phosphate (R02147, EC 2.4.2.1). Catalysed by purine-nucleoside/S-methyl-5'-thioadenosine phosphorylase / adenosine deaminase: AZE99_03310.
(3) Guanine <=> Xanthine. Reaction R01676. No gene is listed for this step.
(4) Xanthine <=> Urate. Reaction R02103 (AZE99_01565, AZE99_01560), as in step 7 of module M00958.

Thiamine salvage pathway, HMP/HET => TMP (module M00899, partly present):
(1) 5-(2-Hydroxyethyl)-4-methylthiazole <=> 4-Methyl-5-(2-phosphooxyethyl)thiazole. Reaction R04448. No gene is listed for this step.
(2) New starting compound: 4-Amino-5-hydroxymethyl-2-methylpyrimidine <=> 4-Amino-2-methyl-5-(phosphooxymethyl)pyrimidine. ATP + 4-Amino-5-hydroxymethyl-2-methylpyrimidine <=> ADP + 4-Amino-2-methyl-5-(phosphooxymethyl)pyrimidine (R03471, EC 2.7.1.49). Catalysed by hydroxymethylpyrimidine/phosphomethylpyrimidine kinase: AZE99_08785.
(3) 4-Amino-2-methyl-5-(phosphooxymethyl)pyrimidine <=> 4-Amino-5-hydroxymethyl-2-methylpyrimidine diphosphate. Reaction R04509 (AZE99_08785), as in step 7 of module M00127.
(4) 4-Amino-5-hydroxymethyl-2-methylpyrimidine diphosphate + 4-Methyl-5-(2-phosphooxyethyl)thiazole <=> Thiamin monophosphate. 4-Amino-5-hydroxymethyl-2-methylpyrimidine diphosphate + 4-Methyl-5-(2-phosphooxyethyl)thiazole <=> Diphosphate + Thiamin monophosphate (R03223, EC 2.5.1.3). Catalysed by thiamine-phosphate pyrophosphorylase: AZE99_00190, AZE99_06080.

C10-C20 isoprenoid biosynthesis, bacteria (module M00364, partly present):
(1) Dimethylallyl diphosphate + Isopentenyl diphosphate <=> Geranyl diphosphate. Dimethylallyl diphosphate + Isopentenyl diphosphate <=> Diphosphate + Geranyl diphosphate (R01658, EC 2.5.1.1). Catalysed by farnesyl diphosphate synthase: AZE99_02430.
(2) Geranyl diphosphate + Isopentenyl diphosphate <=> trans,trans-Farnesyl diphosphate. Geranyl diphosphate + Isopentenyl diphosphate <=> Diphosphate + trans,trans-Farnesyl diphosphate (R02003, EC 2.5.1.10). Catalysed by farnesyl diphosphate synthase: AZE99_02430.
(3) trans,trans-Farnesyl diphosphate + Isopentenyl diphosphate <=> Geranylgeranyl diphosphate. Reaction R02061. No gene is listed for this step.

Methionine degradation (module M00035, partly present):
(1) L-Methionine <=> S-Adenosyl-L-methionine. Orthophosphate + Diphosphate + S-Adenosyl-L-methionine <=> ATP + L-Methionine + H2O (R00177, EC 2.5.1.6). Catalysed by S-adenosylmethionine synthetase: AZE99_01620.
(2) S-Adenosyl-L-methionine <=> S-Adenosyl-L-homocysteine. Reaction R04858. No gene is listed for this step.
(3) S-Adenosyl-L-homocysteine <=> L-Homocysteine. S-Adenosyl-L-homocysteine + H2O <=> Adenosine + L-Homocysteine (R00192, EC 3.13.2.1). Catalysed by adenosylhomocysteinase: AZE99_07550.
(4) L-Serine + L-Homocysteine <=> L-Cystathionine. Reaction R01290. No gene is listed for this step.

UDP-L-FucNAc biosynthesis, UDP-GlcNAc => UDP-L-FucNAc (module M00923, partly present):
(1) UDP-N-acetyl-alpha-D-glucosamine <=> UDP-2-acetamido-2,6-dideoxy-beta-L-arabino-hexos-4-ulose. UDP-N-acetyl-alpha-D-glucosamine <=> UDP-2-acetamido-2,6-dideoxy-beta-L-arabino-hexos-4-ulose + H2O (R09697, EC 4.2.1.115). Catalysed by UDP-N-acetylglucosamine 4,6-dehydratase: AZE99_15315.
(2) UDP-2-acetamido-2,6-dideoxy-beta-L-arabino-hexos-4-ulose <=> UDP-2-acetamido-2,6-dideoxy-beta-L-lyxo-4-hexulose. Reaction R12553. No gene is listed for this step.
(3) UDP-2-acetamido-2,6-dideoxy-beta-L-lyxo-4-hexulose <=> UDP-2-acetamido-2,6-dideoxy-beta-L-talose. Reaction R12552. No gene is listed for this step.
(4) UDP-2-acetamido-2,6-dideoxy-beta-L-talose <=> UDP-N-acetyl-beta-L-fucosamine (R10676, EC 5.1.3.28). Catalysed by UDP-N-acetyl-L-fucosamine synthase: AZE99_15320.

Lutein biosynthesis, plants, lycopene => lutein (module M01040, partly present):
(1) Lycopene <=> delta-Carotene. Reaction R06963. No gene is listed for this step.
(2) delta-Carotene <=> alpha-Carotene (R06962, EC 5.5.1.19). Catalysed by lycopene beta-cyclase: AZE99_09595.
(3) alpha-Carotene <=> Zeinoxanthin. alpha-Carotene + 2 Reduced ferredoxin + H+ + Oxygen <=> Zeinoxanthin + 2 Oxidized ferredoxin + H2O (R07530, EC 1.14.15.24). Catalysed by beta-carotene 3-hydroxylase: AZE99_11975.
(4) Zeinoxanthin <=> Lutein. Reaction R07531. No gene is listed for this step.

Dimethylsulfoniopropionate (DMSP) degradation, demethylation pathway, DMSP => methanethiol (module M00990, partly present):
(1) S,S-Dimethyl-beta-propiothetin <=> 3-(Methylthio)propanoate. Reaction R10333. No gene is listed for this step.
(2) 3-(Methylthio)propanoate <=> 3-(Methylthio)propanoyl-CoA. ATP + 3-(Methylthio)propanoate + CoA <=> AMP + Diphosphate + 3-(Methylthio)propanoyl-CoA (R10820, EC 6.2.1.44). Catalysed by 3-(methylthio)propionyl---CoA ligase: AZE99_01025.
(3) 3-(Methylthio)propanoyl-CoA <=> 3-(Methylthio)acryloyl-CoA. 3-(Methylthio)propanoyl-CoA + Acceptor <=> 3-(Methylthio)acryloyl-CoA + Reduced acceptor (R11130, EC 1.3.99.41). Catalysed by 3-(methylsulfanyl)propanoyl-CoA dehydrogenase: AZE99_01735, AZE99_05630.
(4) 3-(Methylthio)acryloyl-CoA <=> Methanethiol + Acetaldehyde. Reaction R10936. No gene is listed for this step.

UDP-MurNAc biosynthesis, anhMurNAc => UDP-MurNAc (module M00996, partly present):
(1) 1,6-Anhydro-N-acetyl-beta-muramate <=> N-Acetylmuramic acid 6-phosphate. Reaction R12755. No gene is listed for this step.
(2) N-Acetylmuramic acid 6-phosphate <=> N-Acetylmuramate. Reaction R11785. No gene is listed for this step.
(3) N-Acetylmuramate <=> N-Acetylmuramic acid alpha-1-phosphate. N-Acetylmuramate + ATP <=> N-Acetylmuramic acid alpha-1-phosphate + ADP (R11024, EC 2.7.1.221). Catalysed by N-acetylmuramate 1-kinase: AZE99_06360.
(4) N-Acetylmuramic acid alpha-1-phosphate <=> UDP-N-acetylmuramate. N-Acetylmuramic acid alpha-1-phosphate + UTP <=> UDP-N-acetylmuramate + Diphosphate (R11025, EC 2.7.7.99). Catalysed by N-acetyl-alpha-D-muramate 1-phosphate uridylyltransferase: AZE99_06365.

Further reactions:
- 3-Oxopropanoate <=> 3-Hydroxypropanoate. 3-Hydroxypropanoate + NADP+ <=> 3-Oxopropanoate + NADPH + H+ (R09289, EC 1.1.1.-). Catalysed by 3-hydroxypropanoate dehydrogenase: AZE99_08480.
- 3-Hydroxypropionyl-CoA <=> Propenoyl-CoA. 3-Hydroxypropionyl-CoA <=> Propenoyl-CoA + H2O (R03045, EC 4.2.1.17). Catalysed by enoyl-CoA hydratase: AZE99_10510; 3-hydroxyacyl-CoA dehydrogenase / enoyl-CoA hydratase / 3-hydroxybutyryl-CoA epimerase: AZE99_15795.
- Propenoyl-CoA <=> Propanoyl-CoA. Propanoyl-CoA + NADP+ <=> Propenoyl-CoA + NADPH + H+ (R00919, EC 1.3.1.-). Catalysed by acrylyl-CoA reductase (NADPH): AZE99_00755.
- 7,9,12-Octaketide intermediate 3 <=> Octaketide bicyclic intermediate. 7,9,12-Octaketide intermediate 3 <=> Octaketide bicyclic intermediate + H2O (R09305, EC 4.-.-.-). Catalysed by cyclase: AZE99_10255, AZE99_14530.
- (2S)-Ethylmalonyl-CoA <=> (2R)-Ethylmalonyl-CoA (R09979, EC 5.1.99.1). Catalysed by methylmalonyl-CoA/ethylmalonyl-CoA epimerase: AZE99_07715.
- 2-Oxoglutarate <=> L-Glutamate. L-Glutamate + NADP+ + H2O <=> 2-Oxoglutarate + Ammonia + NADPH + H+ (R00248, EC 1.4.1.13, 1.4.1.4). Catalysed by glutamate dehydrogenase (NADP+): AZE99_04320; glutamate synthase (NADPH) large chain: AZE99_04030, AZE99_14890; glutamate synthase (NADPH) small chain: gltD (AZE99_04025), AZE99_14880.
- 5'-Methylthioadenosine <=> 5-Methylthio-D-ribose. 5'-Methylthioadenosine + H2O <=> Adenine + 5-Methylthio-D-ribose (R01401, EC 3.2.2.9). Catalysed by adenosylhomocysteine nucleosidase: AZE99_01845.
- 5'-Methylthioadenosine <=> S-Methyl-5-thio-D-ribose 1-phosphate. 5'-Methylthioadenosine + Orthophosphate <=> Adenine + S-Methyl-5-thio-D-ribose 1-phosphate (R01402, EC 2.4.2.28). Catalysed by purine-nucleoside/S-methyl-5'-thioadenosine phosphorylase / adenosine deaminase: AZE99_03310.
- 5-Oxopentanoate <=> Glutarate. 5-Oxopentanoate + NAD+ + H2O <=> Glutarate + NADH + H+ (R02401, EC 1.2.1.20). Catalysed by succinate-semialdehyde dehydrogenase / glutarate-semialdehyde dehydrogenase: AZE99_04730, AZE99_07010, AZE99_13140.
- L-2-Aminoadipate 6-semialdehyde <=> L-2-Aminoadipate (R13037). Catalysed by L-aminoadipate-semialdehyde dehydrogenase: AZE99_11195.
- Hydrogenobyrinate a,c diamide <=> Cob(II)yrinate a,c diamide. Hydrogenobyrinate a,c diamide + Cobalt ion + ATP + H2O <=> Cob(II)yrinate a,c diamide + Orthophosphate + ADP + H+ (R05227, EC 6.6.1.2). Catalysed by cobaltochelatase CobS: AZE99_10990; cobaltochelatase CobT: AZE99_11000.
- 2-Phosphoglycolate <=> Glycolate. 2-Phosphoglycolate + H2O <=> Glycolate + Orthophosphate (R01334, EC 3.1.3.18). Catalysed by phosphoglycolate phosphatase: AZE99_02765.
- Demethylmenaquinol <=> Menaquinol. Demethylmenaquinol + S-Adenosyl-L-methionine <=> Menaquinol + S-Adenosyl-L-homocysteine (R09736, EC 2.1.1.163). Catalysed by demethylmenaquinone methyltransferase / 2-methoxy-6-polyprenyl-1,4-benzoquinol methylase: ubiE.
- Cob(II)yrinate a,c diamide <=> Adenosyl cobyrinate a,c diamide. 2 ATP + 2 Cob(II)yrinate a,c diamide + [Reduced NADPH---hemoprotein reductase] <=> 2 Triphosphate + 2 Adenosyl cobyrinate a,c diamide + [Oxidized NADPH---hemoprotein reductase] (R12184, EC 2.5.1.17). Catalysed by cob(I)alamin adenosyltransferase: AZE99_02620.
- trans-Cinnamate <=> cis-3-(3-Carboxyethenyl)-3,5-cyclohexadiene-1,2-diol. trans-Cinnamate + Oxygen + NADH + H+ <=> cis-3-(3-Carboxyethenyl)-3,5-cyclohexadiene-1,2-diol + NAD+ (R06783, EC 1.14.12.19). Catalysed by 3-phenylpropionate/trans-cinnamate dioxygenase ferredoxin reductase component: AZE99_06745; 3-phenylpropionate/trans-cinnamate dioxygenase ferredoxin component: AZE99_00970.
- 2-(1,2-Epoxy-1,2-dihydrophenyl)acetyl-CoA <=> 2-Oxepin-2(3H)-ylideneacetyl-CoA (R09837, EC 5.3.3.18). Catalysed by 2-(1,2-epoxy-1,2-dihydrophenyl)acetyl-CoA isomerase: AZE99_07720.
